Oxidative Phosphorylation in an organism or community that the file does not name
Subsystem of JX_bin_8_pep (JianfengLiu1/Biohydrogen_GEMs_iMeta), a genome-scale metabolic model of an organism or community that the file does not name. It holds 22 reactions and 17 genes.
The model file names no subsystems; reactions are grouped by the subsystem or pathway that their identifiers have in BiGG, VMH, KEGG or MetaCyc, so a group may be only a fragment of its pathway.

- ADP [cytosol] + 4 H+ [periplasm] + Phosphate [cytosol] <=> ATP [cytosol] + H2O [cytosol] + 3 H+ [cytosol]. ATP synthase (four protons for one ATP) (periplasm) (EC 3.6.3.14), no gene assigned. MetaNetX MNXR96136.
- Formate [periplasm] + 2 H+ [cytosol] + Ubiquinone-8 [cytosol] => CO2 [periplasm] + H+ [periplasm] + Ubiquinol-8 [cytosol]. Formate dehydrogenase (quinone-8) (periplasm), encoded by JX_bin_8_GM000429 or JX_bin_8_GM000929. Rhea 29075, 29076; MetaNetX MNXR99478.
- Formate [periplasm] + 2 H+ [cytosol] + Ubiquinone-8 [cytosol] => CO2 [cytosol] + H+ [periplasm] + Ubiquinol-8 [cytosol]. Formate dehydrogenase (quinone-8) (periplasm) (EC 1.2.2.1), encoded by JX_bin_8_GM000429 or JX_bin_8_GM000929. MetaNetX MNXR99479.
- Hydrogen [cytosol] + 2 H+ [cytosol] + Ubiquinone-8 [cytosol] => 2 H+ [periplasm] + Ubiquinol-8 [cytosol]. Hydrogenase (ubiquinone-8: 2 protons) (periplasm), encoded by JX_bin_8_GM000801 or (JX_bin_8_GM000801 and JX_bin_8_GM001668) or (JX_bin_8_GM001585 and JX_bin_8_GM001588) or (JX_bin_8_GM001585 and JX_bin_8_GM001588 and JX_bin_8_GM001589). Rhea 29059, 29060; MetaNetX MNXR100753.
- 4 H+ [cytosol] + NADH [cytosol] + Ubiquinone-8 [cytosol] => 3 H+ [periplasm] + NAD+ [cytosol] + Ubiquinol-8 [cytosol]. NADH dehydrogenase (ubiquinone-8 & 3 protons) (periplasm) (EC 1.6.5.3), encoded by JX_bin_8_GM000901 or (JX_bin_8_GM000901 and JX_bin_8_GM000904). MetaNetX MNXR101864.
- H+ + NADH + Ubiquinone-8 => NAD+ + Ubiquinol-8 in the cytosol. NADH dehydrogenase (ubiquinone-8 ), encoded by JX_bin_8_GM000901. Rhea 29107, 29108; MetaNetX MNXR101872.
- NAD+ + NADPH => NADH + NADP+ in the cytosol. NAD transhydrogenase (EC 1.6.1.1, 1.6.1.2, 1.6.1.3), encoded by JX_bin_8_GM000318. Rhea 11692, 11693; KEGG R00112; MetaNetX MNXR101898.
- Ubiquinol-8 [cytosol] + Tetrathionate [periplasm] => 2 H+ [periplasm] + Ubiquinone-8 [cytosol] + 2 Thiosulfate [periplasm]. Tetrathionate Dehydrogenase ubiquinone 8  periplasm, encoded by JX_bin_8_GM000595. MetaNetX MNXR104781.
- 2-Demethylmenaquinol 8 [cytosol] + 2 H+ [periplasm] + Thiosulfate [periplasm] => 2-Demethylmenaquinone 8 [cytosol] + Hydrogen sulfide [periplasm] + 2 H+ [cytosol] + Sulfite [periplasm]. Thiosulfate Dehydrogenase Demethylmenaquinol 8  periplasm, no gene assigned. MetaNetX MNXR104961.
- 2-Demethylmenaquinone 8 [cytosol] + Hydrogen [cytosol] + 2 H+ [cytosol] => 2-Demethylmenaquinol 8 [cytosol] + 2 H+ [periplasm]. Hydrogenase (Demethylmenaquinone-8: 2 protons) (periplasm) (EC 1.18.99.1), encoded by JX_bin_8_GM000801 or (JX_bin_8_GM000801 and JX_bin_8_GM001668). MetaNetX MNXR100755.
- 2-Demethylmenaquinone 8 [cytosol] + 4 H+ [cytosol] + NADH [cytosol] => 2-Demethylmenaquinol 8 [cytosol] + 3 H+ [periplasm] + NAD+ [cytosol]. NADH dehydrogenase (demethylmenaquinone-8 & 3 protons) (periplasm) (EC 1.6.5.3), encoded by JX_bin_8_GM000901 or (JX_bin_8_GM000901 and JX_bin_8_GM000904). MetaNetX MNXR101866.
- 2-Demethylmenaquinone 8 + H+ + NADH => 2-Demethylmenaquinol 8 + NAD+ in the cytosol. NADH dehydrogenase (demethylmenaquinone-8 & 0 protons), encoded by JX_bin_8_GM000901 or (JX_bin_8_GM000901 and JX_bin_8_GM000908). Rhea 30507, 30508; MetaNetX MNXR101876.
- 2 H+ [periplasm] + NADH [cytosol] + NADP+ [cytosol] => 2 H+ [cytosol] + NAD+ [cytosol] + NADPH [cytosol]. NAD(P) transhydrogenase (periplasm) (EC 1.6.1.1), encoded by JX_bin_8_GM000318. MetaNetX MNXR104805.
- H+ + NADPH + Oxidized thioredoxin => NADP+ + Reduced thioredoxin in the cytosol. Thioredoxin reductase (NADPH) (EC 1.6.4.5, 1.8.1.9), encoded by JX_bin_8_GM000510 or JX_bin_8_GM001135 or JX_bin_8_GM001136. KEGG R02016; MetaNetX MNXR104766.
- Ubiquinol-8 [cytosol] + Trithionate [extracellular space] => 4 H+ [cytosol] + Ubiquinone-8 [cytosol] + Sulfite [extracellular space] + Thiosulfate [extracellular space]. Trithionate Reductase, encoded by JX_bin_8_GM000595. MetaNetX MNXR104974.
- 2 H+ [cytosol] + Menaquinol 8 [cytosol] + 0.5 O2 [cytosol] => H2O [cytosol] + 2 H+ [periplasm] + Menaquinone 8 [cytosol]. Cytochrome oxidase bd (menaquinol-8: 2 protons) (periplasm), encoded by JX_bin_8_GM001377 and JX_bin_8_GM001378. MetaNetX MNXR97032.
- Formate [periplasm] + 2 H+ [cytosol] + Menaquinone 8 [cytosol] => CO2 [periplasm] + H+ [periplasm] + Menaquinol 8 [cytosol]. Formate Dehydrogenase (menaquinone-8) (periplasm), encoded by JX_bin_8_GM000429 or JX_bin_8_GM000929. MetaNetX MNXR99480.
- Menaquinol 8 [cytosol] + Tetrathionate [periplasm] => 2 H+ [periplasm] + Menaquinone 8 [cytosol] + 2 Thiosulfate [periplasm]. Tetrathionate Dehydrogenase menaquinone 8  periplasm, encoded by JX_bin_8_GM000595. MetaNetX MNXR104779.
- Formate [periplasm] + 2 H+ [cytosol] + Menaquinone 8 [cytosol] => CO2 [cytosol] + H+ [periplasm] + Menaquinol 8 [cytosol]. Formate Dehydrogenase (menaquinone-8) (periplasm) (EC 1.2.2.1), encoded by JX_bin_8_GM000429 or JX_bin_8_GM000929. MetaNetX MNXR99481.
- Hydrogen [cytosol] + 2 H+ [cytosol] + Menaquinone 8 [cytosol] => 2 H+ [periplasm] + Menaquinol 8 [cytosol]. Hydrogenase (menaquinone8: 2 protons) (periplasm), encoded by JX_bin_8_GM000801 or (JX_bin_8_GM000801 and JX_bin_8_GM001668). Rhea 29051, 29052; MetaNetX MNXR100754.
- H+ + Menaquinone 8 + NADH => Menaquinol 8 + NAD+ in the cytosol. NADH dehydrogenase (menaquinone-8 & 0 protons), encoded by JX_bin_8_GM000901 or (JX_bin_8_GM000901 and JX_bin_8_GM000908). Rhea 29243, 29244; MetaNetX MNXR101863.
- 4 H+ [cytosol] + Menaquinone 8 [cytosol] + NADH [cytosol] => 3 H+ [periplasm] + Menaquinol 8 [cytosol] + NAD+ [cytosol]. NADH dehydrogenase (menaquinone-8 & 3 protons) (periplasm) (EC 1.6.5.3), encoded by JX_bin_8_GM000901 or (JX_bin_8_GM000901 and JX_bin_8_GM000904). MetaNetX MNXR101865.

Genes: JX_bin_8_GM001377, JX_bin_8_GM001378, JX_bin_8_GM000429, JX_bin_8_GM000929, JX_bin_8_GM000801, JX_bin_8_GM001668, JX_bin_8_GM001585, JX_bin_8_GM001588, JX_bin_8_GM001589, JX_bin_8_GM000901, JX_bin_8_GM000908, JX_bin_8_GM000904, JX_bin_8_GM000318, JX_bin_8_GM000595, JX_bin_8_GM000510, JX_bin_8_GM001135, JX_bin_8_GM001136